Alanine and aspartate metabolism in Mycobacterium abscessus 5S 0304
Subsystem of AGORA2 Mycobacterium abscessus 5S 0304, a genome-scale metabolic model of Mycobacterium abscessus 5S 0304, version 2.01. It holds 9 reactions and 14 genes.
Reactions are grouped by the subsystem they have in other AGORA2 strains.

1. L-alanine dehydrogenase, EC 1.4.1.1
   L-alanine + Water + Nicotinamide adenine dinucleotide → proton + Nicotinamide adenine dinucleotide - reduced + Ammonium + Pyruvate  (cytoplasm)
   Genes: 1001728.3.2267.peg

2. ala-L[c]:3-oxopropanoate aminotransferase, EC 2.6.1.18
   2-methyl-3-oxopropanoate + L-alanine ⇌ (S)-3-aminoisobutyric acid + Pyruvate  (cytoplasm)
   Genes: HJ82_RS13175

3. Alanine Racemase, EC 5.1.1.1
   L-alanine ⇌ D-alanine  (cytoplasm)
   Genes: 1001728.3.2997.peg

4. D-alanine--D-alanine ligase (EC 6.3.2.4)
   2 D-alanine + ATP → ADP + D-Alanyl-D-alanine + proton + hydrogenphosphate  (cytoplasm)

5. Argininosuccinate Lyase, EC 4.3.2.1
   N(omega)-(L-Arginino)succinate ⇌ L-arginine + Fumarate  (cytoplasm)
   Genes: 1001728.3.1152_26.peg or 1001728.3.4860_25.peg

6. Argininosuccinate Synthase, EC 6.3.4.5
   L-aspartate + ATP + L-citrulline → AMP + N(omega)-(L-Arginino)succinate + proton + Diphosphate  (cytoplasm)
   Genes: 1001728.3.1151_23.peg

7. Asparagine Synthase (Glutamine-Hydrolysing), EC 6.3.5.4
   L-aspartate + ATP + L-glutamine + Water → AMP + L-asparagine + L-glutamate + proton + Diphosphate  (cytoplasm)
   Genes: 1001728.3.1277_11.peg

8. L-Asparagine Amidohydrolase / Cyanoamino Acid Metabolism / Nitrogen Metabolism Ec:3.5.1.1 Ec:3.5.1.38
   L-asparagine + Water → L-aspartate + Ammonium  (cytoplasm)
   Genes: 1001728.3.1578_15.peg

9. Aspartate Transaminase, EC 2.6.1.1
   2-Oxoglutarate + L-aspartate ⇌ L-glutamate + Oxaloacetate  (cytoplasm)
   Genes: 1001728.3.2567.peg or 1001728.3.2831.peg or 1001728.3.3652.peg or 1001728.3.4408.peg or 1001728.3.4970.peg or 1001728.3.4995.peg